Galactose metabolism - Bifidobacterium longum BXY01
KEGG pathway blx00052
Organism: Bifidobacterium longum BXY01 (Prokaryotes > Bacteria > Actinomycetota > Bifidobacterium)
Projected from a reference pathway through KEGG orthologs, so not all of it need apply to this organism.
Class: Metabolism > Carbohydrate metabolism

Galactose degradation, Leloir pathway, galactose => alpha-D-glucose-1P (module M00632, complete in this genome):
Step 1: D-Galactose <=> alpha-D-Galactose (R10619, EC 5.1.3.3). Catalysed by aldose 1-epimerase: GS08_06530, GS08_06535.
Step 2: alpha-D-Galactose => alpha-D-Galactose 1-phosphate. ATP + alpha-D-Galactose <=> ADP + alpha-D-Galactose 1-phosphate (R01092, EC 2.7.1.6). Catalysed by galactokinase: GS08_02375.
Step 3: alpha-D-Galactose 1-phosphate + UDP-glucose <=> UDP-alpha-D-galactose + D-Glucose 1-phosphate. UDP-glucose + alpha-D-Galactose 1-phosphate <=> D-Glucose 1-phosphate + UDP-alpha-D-galactose (R00955, EC 2.7.7.12). Catalysed by UDPglucose--hexose-1-phosphate uridylyltransferase: GS08_08730, GS08_02370.
Step 4: UDP-alpha-D-galactose <=> UDP-glucose. UDP-glucose <=> UDP-alpha-D-galactose (R00291, EC 5.1.3.2). Catalysed by UDP-glucose 4-epimerase: GS08_08535, GS08_08725.

Further reactions:
- UDP-alpha-D-galactose <=> UDP-alpha-D-galactofuranose (R00505, EC 5.4.99.9). Catalysed by UDP-galactopyranose mutase: GS08_09710.
- Lactose => alpha-D-Glucose + D-Galactose. Lactose + H2O <=> alpha-D-Glucose + D-Galactose (R01678, EC 3.2.1.23). Catalysed by beta-galactosidase: GS08_03895, GS08_07880.
- alpha-D-Glucose <=> alpha-D-Glucose 6-phosphate. ATP + alpha-D-Glucose <=> ADP + alpha-D-Glucose 6-phosphate (R01786, EC 2.7.1.2). Catalysed by glucokinase: GS08_08420, GS08_06620.
- Galactan => D-Galactose. Galactan + H2O <=> D-Galactose + Galactan (R01105, EC 3.2.1.23). Catalysed by beta-galactosidase: GS08_03895, GS08_07880; beta-galactosidase: GS08_10025, GS08_02170, GS08_02715.
- alpha-D-Galactosyl-(1->3)-1D-myo-inositol <=> D-Galactose + myo-Inositol. alpha-D-Galactosyl-(1->3)-1D-myo-inositol + H2O <=> myo-Inositol + D-Galactose (R01194, EC 3.2.1.22). Catalysed by alpha-galactosidase: GS08_10375, GS08_09910.
- Raffinose => Sucrose. Raffinose + H2O <=> D-Galactose + Sucrose (R01103, EC 3.2.1.22). Catalysed by alpha-galactosidase: GS08_10375, GS08_09910.
- Sucrose => D-Glucose + D-Fructose. Sucrose + H2O <=> D-Fructose + D-Glucose (R00801, EC 3.2.1.10, 3.2.1.20, 3.2.1.26). Catalysed by oligo-1,6-glucosidase: GS08_10310; alpha-glucosidase: GS08_00585, GS08_10320, GS08_00600; beta-fructofuranosidase: GS08_07075, GS08_02415.
- Raffinose => Melibiose. Raffinose + H2O <=> Melibiose + D-Fructose (R02410, EC 3.2.1.26). Catalysed by beta-fructofuranosidase: GS08_07075, GS08_02415.
- Melibiose => D-Galactose + D-Glucose. Melibiose + H2O <=> D-Galactose + D-Glucose (R01101, EC 3.2.1.22). Catalysed by alpha-galactosidase: GS08_10375, GS08_09910.
- Stachyose => D-Galactose + Raffinose. Stachyose + H2O <=> Raffinose + D-Galactose (R03634, EC 3.2.1.22). Catalysed by alpha-galactosidase: GS08_10375, GS08_09910.
- Stachyose => D-Gal alpha 1->6D-Gal alpha 1->6D-Glucose. Stachyose + H2O <=> D-Gal alpha 1->6D-Gal alpha 1->6D-Glucose + D-Fructose (R03635, EC 3.2.1.26). Catalysed by beta-fructofuranosidase: GS08_07075, GS08_02415.
- D-Gal alpha 1->6D-Gal alpha 1->6D-Glucose => Melibiose + D-Galactose. D-Gal alpha 1->6D-Gal alpha 1->6D-Glucose + H2O <=> D-Galactose + Melibiose (R05549, EC 3.2.1.22). Catalysed by alpha-galactosidase: GS08_10375, GS08_09910.
- D-Glucose 1-phosphate <=> UDP-glucose. UTP + D-Glucose 1-phosphate <=> Diphosphate + UDP-glucose (R00289, EC 2.7.7.9). Catalysed by UTP--glucose-1-phosphate uridylyltransferase: GS08_05385.
- D-Glucose 1-phosphate <=> alpha-D-Glucose 6-phosphate (R00959, EC 5.4.2.2). Catalysed by phosphoglucomutase: GS08_08845.
- 3-beta-D-Galactosyl-sn-glycerol <=> Glycerol + D-Galactose. 3-beta-D-Galactosyl-sn-glycerol + H2O <=> D-Galactose + Glycerol (R01104, EC 3.2.1.22). Catalysed by alpha-galactosidase: GS08_10375, GS08_09910.
- Epimelibiose <=> D-Mannose + D-Galactose. Epimelibiose + H2O <=> D-Mannose + D-Galactose (R01329, EC 3.2.1.22). Catalysed by alpha-galactosidase: GS08_10375, GS08_09910.
- Melibiitol <=> D-Sorbitol + D-Galactose. Melibiitol + H2O <=> D-Sorbitol + D-Galactose (R02926, EC 3.2.1.22). Catalysed by alpha-galactosidase: GS08_10375, GS08_09910.

Modules complete in this genome:
- Galactose degradation, Leloir pathway, galactose => alpha-D-glucose-1P (M00632)
- UDP-Gal biosynthesis, Gal => UDP-Gal (M00554)
- UDP-Galf biosynthesis, UDP-Glc => UDP-Galf (M01004)
